A KEGG organism pathway
Organism: Pseudomonas aeruginosa B136-33 (Prokaryotes > Bacteria > other Gammaproteobacteria > Pseudomonas)
The steps and any description are KEGG's general ones. This genome's genes are matched to them by orthology.

## Reaction sequence 1
Step 1: L-Aspartate => 4-Phospho-L-aspartate. ATP + L-Aspartate <=> ADP + 4-Phospho-L-aspartate (R00480, EC 2.7.2.4). Catalysed by aspartate kinase: G655_20830.
Step 2: 4-Phospho-L-aspartate => L-Aspartate 4-semialdehyde. L-Aspartate 4-semialdehyde + Orthophosphate + NADP+ <=> 4-Phospho-L-aspartate + NADPH + H+ (R02291, EC 1.2.1.11). Catalysed by aspartate-semialdehyde dehydrogenase: G655_09210.
Step 3: L-Aspartate 4-semialdehyde => (2S,4S)-4-Hydroxy-2,3,4,5-tetrahydrodipicolinate. L-Aspartate 4-semialdehyde + Pyruvate <=> (2S,4S)-4-Hydroxy-2,3,4,5-tetrahydrodipicolinate + H2O (R10147, EC 4.3.3.7). Catalysed by 4-hydroxy-tetrahydrodipicolinate synthase: G655_01100, G655_03740, G655_20250.
Step 4: (2S,4S)-4-Hydroxy-2,3,4,5-tetrahydrodipicolinate => 2,3,4,5-Tetrahydrodipicolinate. 2,3,4,5-Tetrahydrodipicolinate + NAD+ + H2O <=> (2S,4S)-4-Hydroxy-2,3,4,5-tetrahydrodipicolinate + NADH + H+ (R04198, EC 1.17.1.8). Catalysed by 4-hydroxy-tetrahydrodipicolinate reductase: G655_25075. Alternatively: 2,3,4,5-Tetrahydrodipicolinate + NADP+ + H2O <=> (2S,4S)-4-Hydroxy-2,3,4,5-tetrahydrodipicolinate + NADPH + H+ (R04199, EC 1.17.1.8). Catalysed by 4-hydroxy-tetrahydrodipicolinate reductase: G655_25075.
Step 5: 2,3,4,5-Tetrahydrodipicolinate => N-Succinyl-2-L-amino-6-oxoheptanedioate. Succinyl-CoA + 2,3,4,5-Tetrahydrodipicolinate + H2O <=> CoA + N-Succinyl-2-L-amino-6-oxoheptanedioate (R04365, EC 2.3.1.117). Catalysed by 2,3,4,5-tetrahydropyridine-2,6-dicarboxylate N-succinyltransferase: G655_06465.
Step 6: N-Succinyl-2-L-amino-6-oxoheptanedioate <=> N-Succinyl-LL-2,6-diaminoheptanedioate. N-Succinyl-LL-2,6-diaminoheptanedioate + 2-Oxoglutarate <=> N-Succinyl-2-L-amino-6-oxoheptanedioate + L-Glutamate (R04475, EC 2.6.1.17). Catalysed by acetylornithine/N-succinyldiaminopimelate aminotransferase: G655_02685; N-succinyldiaminopimelate aminotransferase: G655_06500.
Step 7: N-Succinyl-LL-2,6-diaminoheptanedioate => LL-2,6-Diaminoheptanedioate. N-Succinyl-LL-2,6-diaminoheptanedioate + H2O <=> Succinate + LL-2,6-Diaminoheptanedioate (R02734, EC 3.5.1.18). Catalysed by succinyl-diaminopimelate desuccinylase: G655_19440.
Step 8: LL-2,6-Diaminoheptanedioate <=> meso-2,6-Diaminoheptanedioate (R02735, EC 5.1.1.7). Catalysed by diaminopimelate epimerase: dapF (G655_27785).
Step 9: meso-2,6-Diaminoheptanedioate => L-Lysine. meso-2,6-Diaminoheptanedioate <=> L-Lysine + CO2 (R00451, EC 4.1.1.20). Catalysed by diaminopimelate decarboxylase: G655_27780.

## Further reactions
2-Oxoadipate <=> L-2-Aminoadipate. L-2-Aminoadipate + 2-Oxoglutarate <=> 2-Oxoadipate + L-Glutamate (R01939, EC 2.6.1.39). Catalysed by 2-aminoadipate transaminase: G655_16935.
meso-2,6-Diaminoheptanedioate => UDP-N-acetylmuramoyl-L-alanyl-gamma-D-glutamyl-meso-2,6-diaminopimelate. ATP + UDP-N-acetylmuramoyl-L-alanyl-D-glutamate + meso-2,6-Diaminoheptanedioate <=> ADP + Orthophosphate + UDP-N-acetylmuramoyl-L-alanyl-gamma-D-glutamyl-meso-2,6-diaminopimelate (R02788, EC 6.3.2.13). Catalysed by UDP-N-acetylmuramoyl-L-alanyl-D-glutamate--2,6-diaminopimelate ligase: murE (G655_22715).
UDP-N-acetylmuramoyl-L-alanyl-gamma-D-glutamyl-meso-2,6-diaminopimelate => UDP-N-acetylmuramoyl-L-alanyl-D-glutamyl-6-carboxy-L-lysyl-D-alanyl-D-alanine. ATP + UDP-N-acetylmuramoyl-L-alanyl-gamma-D-glutamyl-meso-2,6-diaminopimelate + D-Alanyl-D-alanine <=> ADP + Orthophosphate + UDP-N-acetylmuramoyl-L-alanyl-D-glutamyl-6-carboxy-L-lysyl-D-alanyl-D-alanine (R04617, EC 6.3.2.10). Catalysed by UDP-N-acetylmuramoyl-tripeptide--D-alanyl-D-alanine ligase: G655_22710.
L-Homoserine <=> L-Aspartate 4-semialdehyde. L-Homoserine + NAD+ <=> L-Aspartate 4-semialdehyde + NADH + H+ (R01773, EC 1.1.1.3). Catalysed by homoserine dehydrogenase: G655_06110.
L-Homoserine <=> L-Aspartate 4-semialdehyde. L-Homoserine + NADP+ <=> L-Aspartate 4-semialdehyde + NADPH + H+ (R01775, EC 1.1.1.3). Catalysed by homoserine dehydrogenase: G655_06110.

The pathway described above: Lysine biosynthesis - Pseudomonas aeruginosa B136-33
KEGG pathway psg00300
Class: Metabolism > Amino acid metabolism

## Modules complete in this genome
Lysine biosynthesis, succinyl-DAP pathway, aspartate => lysine (M00016)
